RBA model of The Consensus Genome-Scale Metabolic Model of Yeast (SchubertP/DeleteriousGenes): Exchange and demand reactions
Organism: Saccharomyces cerevisiae S288C
17 reactions.

Boundary reactions, mitochondrion, enters the system: ACP1; TRX1; [disordered-form [Fe-S] cluster scaffold protein]; glutathione; FMNH2; compartment density for m.

Boundary reactions, cytoplasm, enters the system: TRX1; compartment density for c.

Boundary reactions, cell, enters the system: compartment density for cell.

Boundary reactions, cell envelope, enters the system: compartment density for ce.

Boundary reactions, mitochondrial membrane, enters the system: compartment density for mm.

Boundary reactions, Golgi, enters the system: compartment density for g.

Boundary reactions, endoplasmic reticulum, enters the system: compartment density for er.

Boundary reactions, nucleus, enters the system: compartment density for n.

Boundary reactions, peroxisome, enters the system: compartment density for p.

Boundary reactions, lipid particle, enters the system: compartment density for lp.

Boundary reactions, vacuole, enters the system: compartment density for v.